SRR9220596.asm1 (Gibbons-Lab/2021_microbiome_course_data): Exchange and demand reactions
Organism: an organism or community that the file does not name
441 reactions.

Boundary reactions, cytosol, leaves the system: 2-Octaprenyl-6-hydroxyphenol; P-Cresol; Heme O C49H56FeN4O5; Lipoate (protein bound); Siroheme; 4-Hydroxy-benzyl alcohol.
Boundary reactions, extracellular space, both ways: (R)-Propane-1,2-diol; (S)-Propane-1,2-diol; 1,4-alpha-D-glucan; 1,5-Diaminopentane; 2',3'-Cyclic AMP; 2',3'-Cyclic CMP; 2',3'-Cyclic GMP; 2',3'-Cyclic UMP; 2,3-diaminopropionate; 2,5-diketo-D-gluconate; Meso-2,6-Diaminoheptanedioate; 2-Aminoethylphosphonate; 2-Dehydro-3-deoxy-D-gluconate; 2 Hydroxymethyl phenol; N 2 methyl 3 5 dinitrophenyl 4 methyl 3 5 dinitroaniline; D-Glycerate 2-phosphate; 3,4-Dihydroxyphenylacetaldehyde; N N bis 3 5 dinitrotolyl amine; 3 AMP; 3 CMP; Guanosine 3 phosphate; 3 Hydroxy 4 acetylthiobutanoic acid; 3-hydroxycinnamic acid; 3 Hydroxyphenylacetic acid C8H8O3; 3-(3-hydroxy-phenyl)propionate; 3-Methylbutanoic acid; 3-Phospho-D-glycerate; 3 UMP; 4-Aminobutanoate; 4-aminobenzoyl-glutamate; 4-Amino-5-hydroxymethyl-2-methylpyrimidine; 4 Hydroxyphenylacetic acid C8H8O3; 4-Hydroxyphenylacetaldehyde; 4-Hydroxyphenylacetate; Trans 4 Hydroxy L proline; 4-Hydroxy-L-threonine; 5-Dehydro-D-gluconate; 5'-deoxyribose; 5-Methylthio-5-deoxy-D-ribulose 1-phosphate; 5-Methylthio-D-ribose; 6 Aminopenicillanic acid; 6 acetylthiohexanoic acid; L-alanine-D-glutamate-meso-2,6-diaminoheptanedioate-D-alanine; L-alanine-D-glutamate-meso-2,6-diaminoheptanedioate; L-alanine-D-glutamate; L-alanine-L-glutamate; Acetate; Acetoacetate; Acetaldehyde; N-Acetyl-D-galactosamine 1-phosphate; N-Acetyl-D-galactosamine; N-Acetyl-D-glucosamine 1-phosphate; N-Acetyl-D-glucosamine; N-Acetyl-D-mannosamine; N-Acetylmuramate; N-Acetylneuraminate; Cis-Aconitate; O-Acetyl-L-serine; R Acetoin; Adenine; Adenosine; Agmatine; Aminoimidazole-riboside; 2-Oxoglutarate; Beta-Alanine; Ala L asp L; Ala L glu L; Ala-L-Thr-L; D-Alanine; L-Alanine; Ala-Gln; Ala-His; Ala-Leu; D-Alanyl-D-alanine; L-alanylglycine; L alaninylhistidine; L alaninylleucine; L alaninylthreonine; L alaninyltryptophan; D-Allose; Allantoin; AMP; N-Acetyl-D-glucosamine(anhydrous)N-Acetylmuramic acid; D Arabinose; L-Arabinose; Arbutin; L-Arginine; L-Ascorbate; L-Asparagine; Arsenite; Arsenate; L-Aspartate; Butyrate (n-C4:0); Butanesulfonate; Butanesulfonate; Benzoate; Calcium; L-Carnosine; Cellobiose; Cys Gly; Choline; N,N'-diacetylchitobiose; Citrate; Chloride; CMP; CO2; Co2+; Coprogen; Coprogen unloaded (no Fe(III)); Creatine cytosol; L-Carnitine; Cytosine; Crotonobetaine; Copper; Cu+; Hydrogen cyanide; Cyanate; D-Cysteine; L-Cysteine; Cytidine; Diacetylchitobiose; Deoxyadenosine; DAMP; Decanoate (n-C10:0); DCMP; Deoxycytidine; Dodecanoate (n-C12:0); DGMP; Deoxyguanosine; Dihydroxyacetone; DIMP C10H12N4O7P; Deoxyinosine; Dimethyl sulfide; Dimethyl sulfoxide; Dopamine; Deoxyribose; DTMP; DUMP; Deoxyuridine; 1-deoxy-D-xylulose; D-Xylonate; Enterochelin; Ethanolamine; Ethanesulfonate; Ethanesulfonate; Ethanol; D-Fructose 6-phosphate; Flavin adenine dinucleotide oxidized; Formaldehyde; Fe2+.
Boundary reactions, extracellular space, both ways: Iron (Fe3+); Fe(III)dicitrate; 2-3-dihydroxybenzoylserine trimer-Fe-III; Ferric 2,3-dihydroxybenzoylserine; Fe(III)hydroxamate; Fe(III)hydoxamate, unloaded; Ferrypyoverdine P putida KT2440 specific; Fe-enterobactin; Generic ferrioxamine-Fe-III; Ferroxamine minus Fe(3); FMN C17H19N4O9P; Folate; Formate; Formamide; D-Fructose; Fructoselysine; D-Fructuronate; L-Fucose; Fumarate; D-Glucose 1-phosphate; Sn-Glycero-3-phosphocholine; Sn-Glycero-3-phosphoethanolamine; Glycerophosphoglycerol; Sn-Glycero-3-phospho-1-inositol; Glycerophosphoserine; D-Glucose 6-phosphate; Alpha-D-Galactose 1-phosphate; Beta D-Galactose; D-Galactose; D Galactosamine C6H13NO5; D-Galactarate; D-Galactonate; L-Galactonate; D Galactarate; Galactitol; D-Galacturonate; D-Glucosamine 6-phosphate; D-Glucosamine; GDP; D-Glucose; Alpha D-glucose; D-Gluconate; D-Glucarate; D-Glucuronate 1-phosphate; D-Glucuronate; L-Glutamine; L-Glutamate; Beta-1,3/1,4-glucan (Barley, n=4, Glc beta1->3,4 Glc); Beta-1,3/1,4-glucan (Barley, n=6, Glc beta1->3,4 Glc); Gly asn L; Gly asp L; Gly-Cys; Glycine; Gly-Gln; Gly glu L; Gly-Leu; Gly-Met; Gly-Phe; Gly pro L C7H12N2O3; Gly-Tyr; D-Glyceraldehyde; Glycine betaine; Glycerol 2-phosphate; Glycerol 3-phosphate; (R)-Glycerate; Glycerol; Glycolate; L glycinylglutamine; L glycinylglutamate; Glycylglycine; Glycine-glycine-glutamine tripeptide; L Glycinylmethionine; Glycylphenylalanine; L glycinylserine; GMP; Guanosine; Oxidized glutathione; Reduced glutathione; GTP; Guanine; Hydrogen; Hydrogen peroxide; H2O; Hydrogen sulfide; H+; Hexadecanoate (n-C16:0); Hexadecenoate (n-C16:1); Hexanesulfonate; L-Histidine; L histidinylglycine; L histidinylhistidine; L-Homoserine; Heptanoate; Hydroquinone; Hexanoate (n-C6:0); Hypoxanthine; Isobutanol; Isocitrate; L-Idonate; L-Isoleucine; IMP; Indole 3 acetate; Indole; Myo-Inositol; Inosine; Isethionic acid; Iron bound extracellular staphyloferrin A; Iron bound extracellular staphyloferrin B; Isethionate; Potassium; D-Lactate; L-Lactate; Lactose; L-Leucine; Leucylleucine; Lipoate; Laminaribiose; Linoleic acid (all cis C18:2) n-6; L-Lysine; Lysine-glutamine-glycine tripeptide; L-Lyxose; M-Xylene; Alpha Methyl D glucoside; D-Malate; L-Malate; Maltose; Maltoheptaose; Maltohexaose; Maltopentaose; Maltotriose; Maltotetraose; D-Mannose 6-phosphate; D-Mannose; 2(alpha-D-Mannosyl)-D-glycerate; Beta Methylglucoside; Melibiose; Methanol; Met L ala L C8H16N2O3S; D-Methionine; L-Methionine; 1-O-methyl-Beta-D-glucuronate; L methionine R oxide; L Methionine S oxide; L-methionine-R-sulfoxide; L-Methionine Sulfoxide; Magnesium; Myo-Inositol hexakisphosphate; S-Methyl-L-methionine; Manganese; D-Mannitol.
Boundary reactions, extracellular space, both ways: Molybdate; Methanesulfonate; (2R,4S)-2-methyl-2,3,3,4-tetrahydroxytetrahydrofuran; Nitrous oxide; Nicotinate; Ammonium; NMN; Nitrite; Nitrate; Nitric oxide; Nonanoate; O2; Superoxide anion; Oxaloacetate; Octadecanoate (n-C18:0); Octadecenoate (n-C18:1); Octanoate (n-C8:0); D-Ornithine; L Ornithine; Ornithine; Orotate; P-methyltoluene; Phenylacetic acid; Phenylacetaldehyde; Phenylethyl alcohol; Phenethylamine; Penicillin G C16H18N2O4S; Pentanesulfonate; Phosphoenolpyruvate; L-Phenylalanine; 10 Phenyldecanoic acid; 7 Phenylheptanoic acid; 6 Phenylhexanoic acid; Protoheme; 9 Phenylnonanoic acid; 8 Phenyloctanoic acid; 5 phenylvaleric acid; Phosphate; (R)-Pantothenate; Propionate (n-C3:0); Propanal; Phosphonate; Diphosphate; Phenylpropanoate; Phosphonate; L-Proline; L-Prolinylglycine; Proline-histidine-glutamine tripeptide; Psicoselysine; O-Phospho-L-serine; Pseudouridine; Pentanoate; Putrescine; Petroselaidic acid; Pyridoxamine; Pyridoxal; Pyridoxine; Pyoverdine P putida specific; Pyruvate; Quinate; Alpha-D-Ribose 5-phosphate; Raffinose; D-Ribose; Riboflavin C17H20N4O6; L-Rhamnose; N Ribosylnicotinamide; Sulfur; Salmochelin-S4; Salmochelin-S4-Fe-III; Salicin; D-Sorbitol; Selenate; D-Serine; L-Serine; Serine-glutamine-glycine tripeptide; Siroheme; Shikimate; Selenite; Sulfite; Sulfate; Spermidine; Staphyloferrin A; Staphyloferrin B; Succinate; Sucrose; Sulfoacetate; Sulfoacetate; D-Tagatose; D-tartrate; L-tartrate; Taurine; Thiocyanate; Tetrathionate; Tagatose; Thiamin; L-Threonine; L-Threonine O-3-phosphate; Thymine; Thymidine; Trimethylamine; Trimethylamine N-oxide; 2 4 6 Trinitrotoluene; Toluene; Trehalose; L-Tryptophan; Thiosulfate; Tetradecanoate (n-C14:0); Tetradecenoate (n-C14:1); Trithionate; Tyramine; L-Tyrosine; Phosphotyrosine; UDP-N-acetyl-D-glucosamine; Undecaprenyl diphosphate; Undecaprenyl phosphate; UDP-N-acetyl-D-galactosamine; UDPglucose; UDPgalactose; UDP-D-glucuronate; UMP; Uracil; Urate; Urea; Uridine; D Valine; L-Valine; Xanthine; Xanthosine 5'-phosphate; Xanthosine; Xylotriose; D-Xylose; Xylan (4 backbone units, 1 glcur side chain); Xylobiose; L-Xylulose; Zinc.